Reactions with no subsystem in an organism or community that the file does not name (part 2 of 2)
Subsystem of heat_YPD_2 (sysyboom/iCNG99), a genome-scale metabolic model of an organism or community that the file does not name. It holds 427 reactions.

216. R12124_n
   H2O + 1-Phosphatidyl-1D-myo-inositol 3,5-bisphosphate -> Phosphate + 2 H+ + 1-Phosphatidyl-1D-myo-inositol 3-phosphate  (nucleus)

217. Monocarboxylic acid amide amidohydrolase (R03909_c)
   Monocarboxylic acid amide + H2O -> Carboxylic acid + NH3  (cytosol)

218. Monocarboxylic acid amide amidohydrolase (R03909_m)
   Monocarboxylic acid amide + H2O -> Carboxylic acid + NH3  (mitochondrion)

219. R12702_c
   Phosphatidylethanolamine + (GlcN)1(Ino(acyl)-P)1(Man)3(EtN)2(P)2 -> G13152 + 1,2-Diacyl-sn-glycerol  (cytosol)

220. 1,2-Diacyl-sn-glycerol acylhydrolase (R02688_c)
   H2O + 1,2-Diacyl-sn-glycerol -> Fatty acid + 2-Glyceride  (cytosol)

221. Long-chain carboxylate:CoA ligase (AMP-forming) (R00390_c)
   4 H+ + Fatty acid + CoA + ATP -> PPi + AMP + Acyl-CoA  (cytosol)

222. Lipid
   0.000313144 C22136 + 0.000770319 Zymosterol + 0.26124 Triglyceride + 0.0316615 Steryl ester + 0.00232122 Supraene + 0.00155662 ocdca + 0.00296195 Obtusifoliol + 0.0206988 Linoleate + 0.000859246 Lanosterol + 0.0073306 Palmitate + 0.00293535 Fecosterol + 0.167681 Ergosterol + 0.0120598 5,7,22,24(28)-Ergostatetraenol + 0.00940876 Episterol + 0.00644492 m24 + 0.00159156 4alpha-Methylfecosterol + 0.026017 1,2-Diacyl-sn-glycerol + 0.0131142 Oleate + 0.00325913 fungis + 0.641 pl -> Li  (cytosol)

223. Steryl-ester acylhydrolase (R02115_ex)
   Steryl ester + H2O -> Sterol + Fatty acid  (ex)

224. Steryl-ester acylhydrolase (R02115_m)
   Steryl ester + H2O -> Sterol + Fatty acid  (mitochondrion)

225. ATP:adenylylsulfate 3'-phosphotransferase (R04928_c)
   ATP + Adenylylselenate -> H+ + ADP + 3'-Phosphoadenylylselenate  (cytosol)

226. R11262_c
   Maltodextrin + H2O -> 2 Maltose  (cytosol)

227. R11262_ex
   Maltodextrin + H2O -> 2 Maltose  (ex)

228. Ferrocytochrome-c:hydrogen-peroxide oxidoreductase (R00017_m)
   H2O2 + 2 H+ + 2 Cytochrome c2+ -> 2 H2O + 2 Cytochrome c3+  (mitochondrion)

229. Ferrocytochrome-c:hydrogen-peroxide oxidoreductase (R00017_p)
   H2O2 + 2 H+ + 2 Cytochrome c2+ -> 2 H2O + 2 Cytochrome c3+  (compartment p)

230. Acyl-[acyl-carrier protein]:NADP+ oxidoreductase (A-specific) (R01404_c)
   trans-2,3-Dehydroacyl-[acyl-carrier protein] + NADPH + H+ -> NADP + Acyl-[acyl-carrier protein]  (cytosol)

231. acyl-ACP:1-acyl-sn-glycerol-3-phosphate 2-O-acyltransferase (R09381_c)
   Acyl-[acyl-carrier protein] + 1-Acyl-sn-glycerol 3-phosphate -> 1,2-diacyl-sn-glycerol 3-phosphate + H+ + ACP  (cytosol)

232. Polar_lipid
   6.942e-05 Sphinganine + 0.0208258 lipr + 0.161382 ps_BS + 0.0146552 Phosphatidyl-N-methylethanolamine + 0.0117693 Phosphatidyl-N-dimethylethanolamine + 0.331308 Phosphatidylethanolamine + 0.61632 Lecithin + 0.0288542 1,2-diacyl-sn-glycerol 3-phosphate + 0.0922586 Phosphatidylinositol + 0.0125924 L-2-Lysophosphatidylethanolamine + 4.79084e-05 Dihydroceramide + 0.000302986 Dihydroceramide + 7.26069e-05 Dihydroceramide + 4.27506e-05 Dihydroceramide + 8.45159e-05 Ceramide + 9.0701e-05 Ceramide + 5.77207e-05 Ceramide + 0.000434593 Ceramide II + 5.34435e-05 Ceramide II + 0.000104644 Ceramide II + 0.000330096 Ceramide II + 7.21037e-05 Ceramide II + 0.000149596 Ceramide II + 0.000105357 2ohcer180 + 0.00136685 2ohd8cer180 + 0.000255917 9m2ohd8cer180 + 0.00301295 Glucer192C180 + 0.000366221 Glucer182C180 + 0.000804085 Glucer192C160 + 7.47664e-05 2ohpcerC18 + 0.000404821 2ohpcerC24 + 0.000356493 2ohpcerC26 + 5.17662e-05 ipc3603 + 9.91504e-05 ipc4604 + 0.000166096 ipc4605 + 6.08028e-05 pph -> pl  (cytosol)

233. Acyl-[acyl-carrier protein]:NADP+ oxidoreductase (A-specific) (R01404_m)
   trans-2,3-Dehydroacyl-[acyl-carrier protein] + NADPH + H+ -> NADP + Acyl-[acyl-carrier protein]  (mitochondrion)

234. R12479_c
   3 H2O + (GlcNAc)2(Man)8(Asn)1 -> (GlcNAc)2(Man)5(Asn)1 + 3 D-Mannose  (cytosol)

235. R11319_c
   TPP + ADP -> Thiamin triphosphate + H+ + AMP  (cytosol)

236. R11929_m
   C15602 + H2S + H+ + GSH -> S-Sulfanylglutathione + Reduced quinone  (mitochondrion)

237. R11905_er
   C21758 + GSH -> R-S-Glutathione  (er)

238. R11905_m
   C21758 + GSH -> R-S-Glutathione  (mitochondrion)

239. rxn02425 (R03383_c)
   Methylmalonate + CoA + ATP -> H+ + PPi + AMP + L-methylmalonyl-CoA  (cytosol)

240. R12300_c
   Malonate + CoA + ATP -> Malonyl-CoA + H+ + PPi + AMP  (cytosol)

241. methylsterol monooxygenase (R10057_c)
   3 O2 + 5 H+ + 6 Ferrocytochrome b5 + 4,4-Dimethyl-5alpha-cholest-7-en-3beta-ol -> 4 H2O + 6 Ferricytochrome b5 + 3beta-Hydroxy-4beta-methyl-5alpha-cholest-7-ene-4alpha-carboxylate  (cytosol)

242. R12377_c
   3 O2 + 5 H+ + 6 Ferrocytochrome b5 + 24-Methylenecycloartanol -> 4 H2O + 6 Ferricytochrome b5 + C22116  (cytosol)

243. R12371_c
   NAD + C22116 -> NADH + C22121 + CO2  (cytosol)

244. R12399_c
   NADPH + H+ + C22121 -> NADP + Cycloeucalenol  (cytosol)

245. R12378_c
   3 O2 + 5 H+ + 6 Ferrocytochrome b5 + 24-Methylene lophenol -> 4 H2O + 6 Ferricytochrome b5 + C22119  (cytosol)

246. R12375_c
   NAD + C22119 -> NADH + C22122 + CO2  (cytosol)

247. R12379_c
   3 O2 + 5 H+ + 6 Ferrocytochrome b5 + 24-Ethylidene lophenol -> 4 H2O + 6 Ferricytochrome b5 + C22120  (cytosol)

248. R12376_c
   NAD + C22120 -> NADH + CO2 + C22123  (cytosol)

249. R12403_er
   3 O2 + 5 H+ + 6 Ferrocytochrome b5 + 4-methylzymosterol -> 4 H2O + 6 Ferricytochrome b5 + C22112  (er)

250. R12404_er
   NADP + C22112 -> NADPH + CO2 + C22136  (er)

251. R12405_er
   NADPH + H+ + C22136 -> NADP + Zymosterol  (er)

252. O-Succinyl-L-homoserine succinate-lyase (adding cysteine) (R02508_c)
   Succinate + Cystathionine -> O-Succinyl-L-homoserine + L-Cysteine  (cytosol)

253. R11014_c
   O2 + L-Cysteine + Hercynine + H+ -> C20994 + H2O  (cytosol)

254. R11023_c
   C20994 + AH2 -> Pyruvate + Ergothioneine + NH3 + A  (cytosol)

255. NADPH:(quinone-acceptor) oxidoreductase (R00282_c)
   NADPH + H+ + A -> AH2 + NADP  (cytosol)

256. R11865_c
   AH2 + C21731 -> H2O + Ergothioneine + A  (cytosol)

257. O-Succinyl-L-homoserine succinate-lyase (adding cysteine) (R02508_m)
   Succinate + Cystathionine -> O-Succinyl-L-homoserine + L-Cysteine  (mitochondrion)

258. (7,8-dihydropterin-6-yl)methyl diphosphate:4-(beta-D-ribofuranosyl)aniline 5'-phosphate 6-hydroxymethyl-7,8-dihydropterintransferase (R10339_c)
   2-Amino-4-hydroxy-6-hydroxymethyl-7-8-dihydropteridinediphosphate + (1S)-1-(4-aminophenyl)-1,4-anhydro-5-O-phosphonato-D-ribitol -> (1S)-1-(4-{[(2-amino-4-oxo-3,4,7,8-tetrahydropteridin-6-yl)methyl]amino}phenyl)-1,4-anhydro-5-O-phosphonato-D-ribitol + H+ + PPi  (cytosol)

259. R11216_c
   S-Adenosyl-L-methionine + L-Arginyl-protein -> S-Adenosyl-homocysteine + Protein N(omega)-Methyl-L-arginine + H+  (cytosol)

260. R11218_c
   S-Adenosyl-L-methionine + Protein N(omega)-Methyl-L-arginine -> S-Adenosyl-homocysteine + C21189 + H+  (cytosol)

261. R11217_c
   S-Adenosyl-L-methionine + Protein N(omega)-Methyl-L-arginine -> S-Adenosyl-homocysteine + C21188 + H+  (cytosol)

262. R11216_n
   S-Adenosyl-L-methionine + L-Arginyl-protein -> S-Adenosyl-homocysteine + Protein N(omega)-Methyl-L-arginine + H+  (nucleus)

263. R11217_n
   S-Adenosyl-L-methionine + Protein N(omega)-Methyl-L-arginine -> S-Adenosyl-homocysteine + C21188 + H+  (nucleus)

264. R11529_m
   Protein L-cysteine + C15812 -> C21440 + C15811  (mitochondrion)

265. R12958_c
   H2O + dIMP -> Phosphate + Deoxyinosine  (cytosol)

266. R12958_n
   H2O + dIMP -> Phosphate + Deoxyinosine  (nucleus)

267. (1R,2S)-1-hydroxybutane-1,2,4-tricarboxylate:NAD+ oxidoreductase (R04862_m)
   NAD + Homoisocitrate -> Oxaloglutarate + NADH + H+  (mitochondrion)

268. non-enzymatic reaction, mitochondrial (R01936_m)
   Oxaloglutarate + H+ -> CO2 + 2-Oxoadipate  (mitochondrion)

269. R11763_c
   NADPH + H+ + 6-Pyruvoyltetrahydropterin -> NADP + C21640  (cytosol)

270. R11764_c
   NADPH + 2 H+ + C21640 -> Tetrahydrobiopterin + NADP  (cytosol)

271. F00009_c
   NADPH + H+ + D-Arabinose -> NADP + D-Lyxitol  (cytosol)

272. D-Arabinose:NADP+ 1-oxidoreductase (R01575_c)
   NADP + D-Arabinose -> NADPH + H+ + D-Arabinono-1,4-lactone  (cytosol)

273. F00046_c
   Phytosphingosine + ATP -> ADP + pph  (cytosol)

274. citrate hydro-lyase (R01324_m)
   Citrate -> Isocitrate  (mitochondrion)

275. (3S)-2,3-epoxy-2,3-dihydrosqualene mutase (cyclizing, achilleol-B-forming) (R09908_c)
   Squalene 2,3-oxide -> (1S,3R)-2,2-dimethyl-4-methylidene-3-{(3E)-3-methyl-6-[(4aR,8aR)-2,4a,7,7-tetramethyl-3,4,4a,5,6,7,8,8a-octahydronaphthalen-1-yl]hex-3-en-1-yl}cyclohexanol  (cytosol)

276. 2-Methyl-3-oxopropanoate:NAD+ oxidoreductase (CoA-propanoylating) (R00922_m)
   NAD + CoA + 3-Oxo-2-methylpropanoate -> Propionyl-CoA + NADH + CO2  (mitochondrion)

277. R10948_c
   H2CO3 + ATP -> H+ + C20969 + ADP  (cytosol)

278. R10949_c
   C20969 + NH3 -> Phosphate + H+ + Carbamate  (cytosol)

279. R10948_m
   H2CO3 + ATP -> H+ + C20969 + ADP  (mitochondrion)

280. R10949_m
   C20969 + NH3 -> Phosphate + H+ + Carbamate  (mitochondrion)

281. R11916_c
   O2 + H2O + H+ + L-Dopa -> H2O2 + CO2 + NH3 + Protocatechuatealdehyde  (cytosol)

282. R11918_c
   O2 + L-Phenylalanine + H2O + H+ -> alpha-Tolualdehyde + H2O2 + CO2 + NH3  (cytosol)

283. GDPmannose:glycolipid 1,3-alpha-D-mannosyltransferase (R05002_er)
   GDP-mannose + Man-beta1->4GlcNAc-beta1->4GlcNAc-PP-Dol -> H+ + GDP + Man-alpha1->3Man-beta1->4GlcNAc-beta1->4GlcNAc-PP-Dol  (er)

284. Uridine triphosphate:AMP phosphotransferase (R00157_m)
   UTP + H+ + AMP -> UDP + ADP  (mitochondrion)

285. R11932_c
   H+ + C21777 -> CO2 + C21762  (cytosol)

286. S-adenosyl-L-methionine:L-histidine-[translation elongation factor 2] 2-[(3S)-3-amino-3-carboxypropyl]transferase (R10455_c)
   S-Adenosyl-L-methionine + Protein histidine -> 2-(3-Carboxy-3-aminopropyl)-L-histidine + H+ + 5-Methylthioadenosine  (cytosol)

287. R11165_c
   4 S-Adenosyl-L-methionine + 2-(3-Carboxy-3-aminopropyl)-L-histidine -> 4 S-Adenosyl-homocysteine + C21151 + 4 H+  (cytosol)

288. R11166_c
   C21151 + H2O -> Diphthine + Methanol  (cytosol)

289. Hydorogen-peroxide:hydrogen-peroxide oxidoreductase (R00602_c)
   Methanol + H2O2 -> 2 H2O + Formaldehyde  (cytosol)

290. Diphthine:ammonia ligase (ADP-forming) (R03613_c)
   Diphthine + ATP + NH3 -> Diphthamide + 2 H+ + PPi + AMP  (cytosol)

291. S-adenosyl-L-methionine:L-histidine-[translation elongation factor 2] 2-[(3S)-3-amino-3-carboxypropyl]transferase (R10455_n)
   S-Adenosyl-L-methionine + Protein histidine -> 2-(3-Carboxy-3-aminopropyl)-L-histidine + H+ + 5-Methylthioadenosine  (nucleus)

292. R11165_n
   4 S-Adenosyl-L-methionine + 2-(3-Carboxy-3-aminopropyl)-L-histidine -> 4 S-Adenosyl-homocysteine + C21151 + 4 H+  (nucleus)

293. R11166_n
   C21151 + H2O -> Diphthine + Methanol  (nucleus)

294. dTDPglucose 4-epimerase (R02984_c)
   dTDPglucose -> dTDP-galactose  (cytosol)

295. dTDPglucose 4-epimerase (R02984_n)
   dTDPglucose -> dTDP-galactose  (nucleus)

296. L-Serine hydro-lyase (adding homocysteine) (R04942_c)
   Selenohomocysteine + L-Serine -> Selenocystathionine + H2O  (cytosol)

297. Selenocystathionine Lysteine-lyase (deaminating) (R04930_c)
   Selenocystathionine + H2O -> Selenocysteine + H+ + NH3 + 2-Oxobutyrate  (cytosol)

298. rxn02724 (R03863_p)
   NAD + Leukotriene B4 -> NADH + H+ + 12-Keto-LTB4  (compartment p)

299. rxn02725 (R03864_p)
   NADP + Leukotriene B4 -> NADPH + H+ + 12-Keto-LTB4  (compartment p)

300. R13041_p
   NAD + C22454 -> NADH + H+ + (13E)-11alpha-Hydroxy-9,15-dioxoprost-13-enoate  (compartment p)

301. R13042_p
   NADP + C22454 -> NADPH + H+ + (13E)-11alpha-Hydroxy-9,15-dioxoprost-13-enoate  (compartment p)

302. R12959_c
   O2 + NADPH + Hypotaurine + H+ -> Taurine + NADP + H2O  (cytosol)

303. R11221_c
   S-Adenosyl-L-methionine + L-Arginyl-protein -> S-Adenosyl-homocysteine + C21190 + H+  (cytosol)

304. 1-Phosphatidyl-1D-myo-inositol 3,4-bisphosphate 3-phosphohydrolase (R06875_c)
   H2O + 1-Phosphatidyl-1D-myo-inositol 3,4-bisphosphate -> Phosphate + 2 H+ + Phosphatidylinositol 4-phosphate  (cytosol)

305. R11680_c
   H2O + Phosphatidylinositol 4-phosphate -> Phosphate + 2 H+ + Phosphatidylinositol  (cytosol)

306. R10951_c
   H+ + ATP + Phosphatidylinositol -> ADP + 1-Phosphatidyl-1D-myo-inositol 5-phosphate  (cytosol)

307. R10952_c
   H2O + Phosphatidylinositol 4-phosphate -> 4 H+ + Inositol 1,4-bisphosphate + 1,2-Diacyl-sn-glycerol  (cytosol)

308. R10928_c
   H2O + 1-Phosphatidyl-1D-myo-inositol 3,5-bisphosphate -> Phosphate + 2 H+ + 1-Phosphatidyl-1D-myo-inositol 5-phosphate  (cytosol)

309. 3-isopropylmalate dehydratase (R10170_c)
   2-Isopropylmalate -> 3-Isopropylmalate  (cytosol)

310. 3-isopropylmalate dehydrogenase (R10052_c)
   NAD + 3-Isopropylmalate -> NADH + CO2 + 4MOP  (cytosol)

311. R12323_er
   6 Reducedferredoxin + 3 O2 + Lanosterol -> 6 Oxidizedferredoxin + 4 H2O + H+ + Formate + 4,4-Dimethyl-5alpha-cholesta-8,14,24-trien-3beta-ol  (er)

312. ATPaintenance
   H2O + ATP -> Phosphate + H+ + ADP  (cytosol)

313. Capsule
   1.01744 UDPglucuronate + 2.03487 UDP-xylose + 0.290588 UDP-galactose + 3.10074 GDP-mannose -> 3.34289 UDP + 3.10074 GDP + Cap  (cytosol)

314. Carbohydrates
   0.183955 UDP-N-acetylglucosamine + 3.96332 UDP-glucose + 1.65849 gly + 0.157174 GDP-mannose + 0.0749136 TRHL -> 4.14728 UDP + 0.157174 GDP + Car  (cytosol)

315. DNA
   0.84456 TTP + 0.763813 dGTP + 0.801909 dCTP + 0.834602 dATP -> D + 3.24488 PPi  (cytosol)

316. F_16beta
   UDP-glucose -> UDP + 1,6-beta-D-Glucan  (cytosol)

317. F00005_c
   Homocysteine + 5-Methyltetrahydrofolate -> Tetrahydrofolate + L-Methionine  (cytosol)

318. Protein
   0.547463 L-Valyl-tRNA(Val) + 0.218834 L-Tyrosyl-tRNA(Tyr) + 0.117483 L-Tryptophanyl-tRNA(Trp) + 0.52672 L-Threonyl-tRNA(Thr) + 0.852124 L-Seryl-tRNA(Ser) + 0.612723 L-Prolyl-tRNA(Pro) + 0.298204 L-Phenylalanyl-tRNA(Phe) + 0.192614 L-Methionyl-tRNA + 0.455371 L-Lysyl-tRNA + 0.795952 L-Leucyl-tRNA + 0.435627 L-Isoleucyl-tRNA(Ile) + 0.207713 L-Histidyl-tRNA(His) + 0.579038 L-Glutamyl-tRNA-Glu + 0.0948506 L-Cysteinyl-tRNA(Cys) + 0.478241 L-Aspartyl-tRNA(Asp) + 0.309985 Asn-tRNA(Asn) + 0.51766 L-Arginyl-tRNA + 0.799733 L-Alanyl-tRNA + 0.715939 Glycyl-tRNA(Gly) + 0.343326 Gln-tRNA(Gln) -> 0.547463 tRNA(Val) + 0.218834 tRNA(Tyr) + 0.117483 tRNA(Trp) + 0.52672 tRNA(Thr) + 0.852124 tRNA(Ser) + 0.612723 tRNA(Pro) + 0.298204 tRNA(Phe) + 0.192614 tRNA(Met) + 0.455371 tRNA(Lys) + 0.795952 tRNA(Leu) + 0.435627 tRNA(Ile) + 0.207713 tRNA(His) + 0.715939 tRNA(Gly) + 0.579038 tRNA-Glu + 0.343326 tRNA(Gln) + 0.0948506 tRNA(Cys) + 0.478241 tRNA(Asp) + 0.309985 tRNA(Asn) + 0.51766 tRNA(Arg) + 0.799733 tRNA(Ala) + Pro  (cytosol)

319. F00001_er
   S-Adenosyl-L-methionine + Lanosterol -> S-Adenosyl-homocysteine + H+ + m24  (er)

320. F00030_er
   O2 + m24 -> Obtusifoliol + H+ + Formate  (er)

321. F00031_er
   O2 + Obtusifoliol -> H+ + Formate + 4alpha-Methylfecosterol  (er)

322. F00032_er
   O2 + 4alpha-Methylfecosterol -> H+ + Formate + Fecosterol  (er)

323. F00006_ex
   Inulin + 9 H2O -> 9 D-Glucose + D-Fructose  (ex)

324. Lysolecithin 2,3-acylmutase (R03334_c)
   3-Lysolecithin -> 2-Lysolecithin  (cytosol)

325. rxn12004 (R05098_c)
   6-Hydroxyhexan-6-olide -> H+ + 6-Oxohexanoate  (cytosol)

326. rxn04132 (R06063_c)
   H2O + 5-Hydroxyisourate -> CO2 + (R)-Allantoin  (cytosol)

327. rxn04133 (R06064_c)
   H2O + 5-Hydroxyisourate -> CO2 + (S)-(+)-allantoin  (cytosol)

328. rxn04645 (R06830_c)
   2 H+ + 2-Aminomalonate semialdehyde -> CO2 + Aminoacetaldehyde  (cytosol)

329. rxn11883 (R08372_c)
   1-Hydroxyalkyl-sn-glycerol -> Glycerol + RCHO  (cytosol)

330. cytochrome P-450 reductase (R08551_c)
   NADPH + Oxidized flavoprotein -> NADP + H+ + Reduced flavoprotein  (cytosol)

331. R08976 (R08976_c)
   H+ + C-132-Carboxypyropheophorbide a -> Pyropheophorbide a + CO2  (cytosol)

332. R10018_c
   C20299 -> C20297  (cytosol)

333. R10078_c
   Abieta-7,13-dien-18,18-diol -> H2O + Abietal  (cytosol)

334. R10082_c
   L-Hydroxyarginine -> H2O + H+ + Carbamidine + 1-Pyrroline-5-carboxylate  (cytosol)

335. R10097_c
   3,5-Dichloro-2,5-dihydro-2-oxofuran-5-acetate -> Cl- + H+ + cis-2-Chlorodienelactone  (cytosol)

336. RXN-13329 (R10245_c)
   Iminoglycine + H2O -> Glyoxalate + NH3  (cytosol)

337. R10792_c
   C20852 -> C20853 + H2O  (cytosol)

338. R10854_c
   H2O + C20899 -> C20900  (cytosol)

339. R10856_c
   H2O + 2-carboxy-5-formylfuran -> C20901  (cytosol)

340. R11017_c
   C21026 + H2O -> NH3 + 2-Oxo-5-guanidinopentanoate  (cytosol)

341. R11034_c
   dTDP 1-ester with (6R)-5,6-dihydro-4-hydroxy-6-methyl-5-oxo-2H-pyran -> dTDP-3,4-dioxo-2,6-dideoxy-D-glucose  (cytosol)

342. R11049_c
   H2O + C21075 -> 6-Hydroxypseudooxynicotine  (cytosol)

343. R11100_c
   Dehydroalanine -> C20904  (cytosol)

344. R11101_c
   2-Aminobut-2-enoate -> C20905  (cytosol)

345. R11148_c
   C21142 -> H2O + C21140  (cytosol)

346. R11176_c
   C21154 + H2O -> 1-butanone, 4-(methylamino)-1-(3-pyridinyl)-  (cytosol)

347. R11228_c
   H2O + C21192 -> Red chlorophyll catabolite + 2 H+  (cytosol)

348. R11523_c
   C-terminal Gly-NH-CH(2)-C(O)S-L-Cys -> C21437  (cytosol)

349. R11550_c
   C21459 -> Scopoletin + CoA  (cytosol)

350. R11570_c
   O2 + H+ + C21408 -> H2O2 + CO2 + C21411  (cytosol)

351. R11571_c
   C21411 -> C21413  (cytosol)

352. R11572_c
   O2 + H+ + C21413 -> H2O2 + CO2 + C21475  (cytosol)

353. R11573_c
   O2 + C21475 -> C21476 + H2O2  (cytosol)

354. R11574_c
   C21410 -> C21474  (cytosol)

355. R11575_c
   O2 + C21474 -> Phenazine-1,6-dicarboxylate + H2O2  (cytosol)

356. R11576_c
   C21412 -> C20981  (cytosol)

357. R11577_c
   O2 + C20981 -> C21442 + H2O2  (cytosol)

358. R11691_c
   C21589 -> H+ + C21590  (cytosol)

359. R11695_c
   C21599 -> C21600 + H+  (cytosol)

360. R11709_c
   C20650 -> H2O + C21582  (cytosol)

361. R11947_c
   C21787 + H2O -> Sulfite + GSH  (cytosol)

362. R12578_c
   ROOH + 2 GSH -> ROH + H2O + Oxidized glutathione  (cytosol)

363. glutathione:NAD+ oxidoreductase (R00094_c)
   NADH + H+ + Oxidized glutathione -> NAD + 2 GSH  (cytosol)

364. R13043_c
   2 GSH + 12(S)-HPETE -> H2O + Oxidized glutathione + 12(S)-HETE  (cytosol)

365. R11905_c
   C21758 + GSH -> R-S-Glutathione  (cytosol)

366. R11861_c
   GSH -> H+ + Cys-Gly + 5-Oxoproline  (cytosol)

367. R11736_c
   IAOx N-oxide + GSH -> C21620 + H2O  (cytosol)

368. R11739_c
   GSH + C21623 -> C21622 + H2O  (cytosol)

369. R12094_c
   (4R,5R)-N-methyl-5-[(1E)-2-methyl-3-oxoprop-1-en-1-yl]-1,3,4,5-tetrahydrobenzo[cd]indol-4-aminium -> H2O + (2R,7R)-4,6-dimethyl-6,11-diazatetracyclo[7.6.1.02,7.012,16]hexadeca-1(16),3,5,9,12,14-hexaen-6-ium  (cytosol)

370. R12132_c
   H+ + C21922 -> H2O + Costunolide  (cytosol)

371. R12140_c
   H2O + 12,13(S)-EOT -> C21923  (cytosol)

372. R12141_c
   NADPH + H+ + C21923 -> NADP + C21924  (cytosol)

373. R12185_c
   H2CO3 + NH3 -> H2O + H+ + Carbamate  (cytosol)

374. R12268_c
   H+ + C22050 -> H2O + Eupatolide  (cytosol)

375. R12274_c
   H+ + C22051 -> H2O + C22054  (cytosol)

376. R12310_c
   C22070 -> Umbelliferone + CoA  (cytosol)

377. R12335_c
   H+ + C22084 -> CO2 + Biuret  (cytosol)

378. R12421_c
   C22148 -> C22149  (cytosol)

379. R12539_c
   NADH + H+ + C22238 -> NAD + H2O + FMN  (cytosol)

380. R12683_c
   C22329 + H+ -> hemeA + H2O  (cytosol)

381. R12686_c
   H2O + H+ + C22332 -> NH3 + C22331  (cytosol)

382. R12829_c
   C22432 -> Lysergic acid  (cytosol)

383. R12910_c
   C22333 -> H2O + C22334  (cytosol)

384. R12974_c
   C22488 + H2O -> N-Acetyl-D-glucosaminate + H+  (cytosol)

385. R13023_c
   Iminoaspartate + H2O -> Oxaloacetate + NH3  (cytosol)

386. R13091_c
   C21930 -> H+ + 2-Oxo-delta3-4,5,5-trimethylcyclopentenylacetate  (cytosol)

387. R13113_c
   C22624 -> C22625  (cytosol)

388. R13114_c
   H2O + C22625 -> L-Homoserine  (cytosol)

389. R13140_c
   C22647 -> C22648  (cytosol)

390. R13144_c
   L-Fucose -> C20836  (cytosol)

391. RNA_c
   0.793367 UTP + 0.725988 GTP + 0.805188 CTP + 0.796971 ATP -> R + 3.12151 PPi  (cytosol)

392. FalXM_c
   UDPglucuronate + 2 UDP-xylose + 6 UDP-galactose + 4 GDP-mannose -> 9 UDP + 4 GDP + gal  (cytosol)

393. FXM_c
   UDPglucuronate + 2 UDP-xylose + 3 GDP-mannose -> 3 UDP + gx + 3 GDP  (cytosol)

394. Fatty_Acid
   0.132045 ocdca + 1.75583 Linoleate + 0.621837 Palmitate + 1.11245 Oleate -> Fatty acid  (cytosol)

395. Sterol_c
   0.00372818 C22136 + 0.00917114 Zymosterol + 0.0276356 Supraene + 0.0352639 Obtusifoliol + 0.0102299 Lanosterol + 0.0349472 Fecosterol + 1.99635 Ergosterol + 0.14358 5,7,22,24(28)-Ergostatetraenol + 0.112017 Episterol + 0.0767308 m24 + 0.0189486 4alpha-Methylfecosterol + 0.038802 fungis -> Sterol  (cytosol)

396. F00036C18_er
   Sphinganine + 2oh180 -> H2O + 2ohdicer180  (er)

397. F00037C18_er
   O2 + 2 H+ + 2 Ferrocytochrome b5 + 2ohdicer180 -> 2 H2O + 2 Ferricytochrome b5 + 2ohcer180  (er)

398. F00038C18_er
   O2 + 2 H+ + 2 Ferrocytochrome b5 + 2ohcer180 -> 2 H2O + 2 Ferricytochrome b5 + 2ohd8cer180  (er)

399. F00040D182C180_er
   UDP-glucose + 2ohd8cer180 -> UDP + Glucer182C180  (er)

400. F00039C18_er
   S-Adenosyl-L-methionine + 2ohd8cer180 -> S-Adenosyl-homocysteine + H+ + 9m2ohd8cer180  (er)

401. F00040D192C180_er
   UDP-glucose + 9m2ohd8cer180 -> UDP + Glucer192C180  (er)

402. F00036C16_er
   Sphinganine + 2oh160 -> H2O + 2ohdicer160  (er)

403. F00037C16_er
   O2 + 2 H+ + 2 Ferrocytochrome b5 + 2ohdicer160 -> 2 H2O + 2 Ferricytochrome b5 + 2ohcer160  (er)

404. F00038C16_er
   O2 + 2 H+ + 2 Ferrocytochrome b5 + 2ohcer160 -> 2 H2O + 2 Ferricytochrome b5 + 2ohd8cer160  (er)

405. F00039C16_er
   S-Adenosyl-L-methionine + 2ohd8cer160 -> S-Adenosyl-homocysteine + H+ + 9m2ohd8cer160  (er)

406. F00040D192C160_er
   UDP-glucose + 9m2ohd8cer160 -> UDP + Glucer192C160  (er)

407. Acetyl-CoA:histone acetyltransferase (R03552_n)
   Histone-L-lysine + Acetyl-CoA -> Acetylhistone + CoA  (nucleus)

408. R10633_n
   NAD + Acetylhistone + H2O -> 2''-O-acetyl-ADP-ribose + Nicotinamide + Histone-L-lysine + H+  (nucleus)

409. R10993_c
   L-Glutamate + ATP + (S)-2-Aminobutanoate -> Phosphate + 2 H+ + C21015 + ADP  (cytosol)

410. R10994_c
   Glycine + C21015 + ATP -> Phosphate + C21016 + 2 H+ + ADP  (cytosol)

411. R11579_c
   6 Reducedferredoxin + 3 O2 + Heme -> 6 Oxidizedferredoxin + 3 H2O + Fe2+ + CO + Biliverdin  (cytosol)

412. Hydrogen-sulfide:ferredoxin oxidoreductase (R03600_c)
   6 Oxidizedferredoxin + Selenide + 3 H2O -> Selenite + 6 Reducedferredoxin + H+  (cytosol)

413. L-glutamate:ferredoxin oxidoreductase (deaminating) (R10086_c)
   2 Oxidizedferredoxin + L-Glutamate + H2O -> 2 Reducedferredoxin + NH3 + 2-Oxoglutarate  (cytosol)

414. R10991_c
   2-Oxoglutarate + (S)-2-Aminobutanoate -> L-Glutamate + 2-Oxobutyrate  (cytosol)

415. F00004_c
   2 L-Glutamate + ATP + 5-Methyltetrahydrofolate -> Phosphate + H2O + 4 H+ + ADP + 5-Methyltetrahydropteroyltri-L-glutamate  (cytosol)

416. FAS201
   O2 + 2 H+ + 2 Ferrocytochrome b5 + Icosanoyl-CoA -> 2 H2O + 2 Ferricytochrome b5 + Icosenoyl-CoA  (cytosol)

417. FAO201p_even
   9 O2 + NADPH + 9 NAD + 9 H2O + 9 CoA + Icosenoyl-CoA -> NADP + 9 NADH + 9 H2O2 + 8 H+ + 10 Acetyl-CoA  (cytosol)

418. FAO201p_odd
   8 O2 + 9 NAD + 9 H2O + 9 CoA + Icosenoyl-CoA -> 9 NADH + 8 H2O2 + 9 H+ + 10 Acetyl-CoA  (cytosol)

419. R09450C201_c
   H2O + Icosenoyl-CoA -> H+ + CoA + Icosenoic acid  (cytosol)

420. R00390C20:1_c
   CoA + ATP + Icosenoic acid -> H+ + PPi + AMP + Icosenoyl-CoA  (cytosol)

421. F00042_er
   Phosphatidylinositol + Ceramide II -> ipc3603 + 1,2-Diacyl-sn-glycerol  (er)

422. F00045_er
   H2O + ipc3603 -> 2 H+ + Ceramide II + Inositol 1-phosphate  (er)

423. F00041C18_er
   O2 + 2 H+ + Reduced flavoprotein + Ceramide II -> H2O + Oxidized flavoprotein + 2ohpcerC18  (er)

424. R00390C20_c
   CoA + ATP + Arachidic acid -> H+ + PPi + AMP + Icosanoyl-CoA  (cytosol)

425. R09450C200_c
   H2O + Icosanoyl-CoA -> H+ + CoA + Arachidic acid  (cytosol)

426. Ubiquinol:ferricytochrome-c oxidoreductase (R02161_c)
   QH2 + 2 Cytochrome c3+ -> Q + 2 H+ + 2 Cytochrome c2+  (cytosol)

427. R10914_c
   O2 + C20937 + 2 H+ + 2 Cytochrome c2+ -> Nitrite + H2O + 2 Cytochrome c3+  (cytosol)